A KEGG organism pathway
Organism: Riemerella anatipestifer RA-CH-2 (Prokaryotes > Bacteria > Bacteroidota > Riemerella)
Projected from a reference pathway through KEGG orthologs, so not all of it need apply to this organism.

[Reactions]
Nicotinate D-ribonucleotide <=> Deamino-NAD+. ATP + Nicotinate D-ribonucleotide <=> Diphosphate + Deamino-NAD+ (R03005, EC 2.7.7.18). Catalysed by nicotinate-nucleotide adenylyltransferase: G148_0751.
Deamino-NAD+ => NAD+. ATP + Deamino-NAD+ + Ammonia <=> AMP + Diphosphate + NAD+ (R00189, EC 6.3.1.5). Catalysed by NAD+ synthase: G148_1963.
Succinate semialdehyde => Succinate. Succinate semialdehyde + NAD+ + H2O <=> Succinate + NADH + H+ (R00713, EC 1.2.1.16). Catalysed by succinate-semialdehyde dehydrogenase / glutarate-semialdehyde dehydrogenase: G148_0640.
Succinate semialdehyde => Succinate. Succinate semialdehyde + NADP+ + H2O <=> Succinate + NADPH + H+ (R00714, EC 1.2.1.16, 1.2.1.79). Catalysed by succinate-semialdehyde dehydrogenase / glutarate-semialdehyde dehydrogenase: G148_0640.
Nicotinate D-ribonucleotide <=> Nicotinate. Nicotinate D-ribonucleotide + Diphosphate + ADP + Orthophosphate <=> Nicotinate + 5-Phospho-alpha-D-ribose 1-diphosphate + ATP + H2O + H+ (R01724, EC 6.3.4.21). Catalysed by nicotinate phosphoribosyltransferase: G148_0172.
Nicotinate D-ribonucleotide => Nicotinate D-ribonucleoside. Nicotinate D-ribonucleotide + H2O <=> Nicotinate D-ribonucleoside + Orthophosphate (R03346, EC 3.1.3.5). Catalysed by 5'-nucleotidase: G148_1192; 5'/3'-nucleotidase: G148_0428; 5'-nucleotidase / UDP-sugar diphosphatase: G148_1191.
Nicotinate D-ribonucleoside <=> Nicotinate. Nicotinate D-ribonucleoside + Orthophosphate <=> Nicotinate + alpha-D-Ribose 1-phosphate + H+ (R02295, EC 2.4.2.1). Catalysed by purine-nucleoside phosphorylase: G148_0959.
Nicotinamide => Nicotinate. Nicotinamide + H2O <=> Nicotinate + Ammonia (R01268, EC 3.5.1.19). Catalysed by nicotinamidase/pyrazinamidase: G148_1274.
Nicotinamide D-ribonucleotide <=> NAD+. ATP + Nicotinamide D-ribonucleotide <=> Diphosphate + NAD+ (R00137, EC 2.7.7.18). Catalysed by nicotinate-nucleotide adenylyltransferase: G148_0751.
NAD+ => NADP+. ATP + NAD+ <=> ADP + NADP+ (R00104, EC 2.7.1.23). Catalysed by NAD+ kinase: G148_0691.
NAD+ => Nicotinamide. NAD+ + Histone N6-acetyl-L-lysine + H2O <=> Nicotinamide + Histone-L-lysine + O-Acetyl-ADP-ribose + H+ (R10633, EC 2.3.1.286). Catalysed by NAD-dependent protein deacetylase/lipoamidase: G148_1611.
NAD+ => Nicotinamide. NAD+ + Protein N6-acetyl-L-lysine + H2O <=> Nicotinamide + Protein lysine + O-Acetyl-ADP-ribose + H+ (R10634, EC 2.3.1.286). Catalysed by NAD-dependent protein deacetylase/lipoamidase: G148_1611.
Nicotinamide D-ribonucleotide => Nicotinamide-beta-riboside. Nicotinamide D-ribonucleotide + H2O <=> Nicotinamide-beta-riboside + Orthophosphate (R02323, EC 3.1.3.5). Catalysed by 5'-nucleotidase: G148_1192; 5'/3'-nucleotidase: G148_0428; 5'-nucleotidase / UDP-sugar diphosphatase: G148_1191.
Nicotinamide-beta-riboside <=> Nicotinamide. Nicotinamide-beta-riboside + Orthophosphate <=> Nicotinamide + alpha-D-Ribose 1-phosphate (R02294, EC 2.4.2.1). Catalysed by purine-nucleoside phosphorylase: G148_0959.

[Compounds on the reference map, across all species]
NAD+; NADP+; Pyruvate; Succinate; L-Aspartate; Glycerone phosphate; Fumarate; Nicotinamide; Propanoate; Succinate semialdehyde; Nicotinate; 4-Aminobutanoate; Nicotinamide D-ribonucleotide; Nicotine; Deamino-NAD+; 2,3-Dimethylmaleate; 6-Hydroxynicotinate; (S)-6-Hydroxynicotine; 2,5-Dihydroxypyridine; Nicotinate D-ribonucleotide; 6-Hydroxypseudooxynicotine; Maleic acid; Maleamate; Methylitaconate; 1-Methylnicotinamide; 2-Methyleneglutarate; (R)-6-Hydroxynicotine; 2,6-Dihydroxypyridine; Nicotinamide-beta-riboside; 2,3,6-Trihydroxypyridine; (2R,3S)-2,3-Dimethylmalate; Quinolinate; 6-Oxo-1,4,5,6-tetrahydronicotinate; Nicotinurate; Iminoaspartate; Nicotinate D-ribonucleoside; N1-Methyl-2-pyridone-5-carboxamide; N1-Methyl-4-pyridone-5-carboxamide; 1-Methylpyrrolinium; 2,6-Dihydroxynicotinate; 2,6-Dihydroxypseudooxynicotine; 4-Methylaminobutyrate; 2,6-Dihydroxy-N-methylmyosmine; Blue pigment; 2-Formylglutarate; (R)-Nicotine; (S)-2-(Hydroxymethyl)glutarate; N-Formylmaleamic acid; 4-Oxo-1-(3-pyridyl)-1-butanone; 3-Succinoylpyridine; 6-Hydroxy-3-succinoylpyridine; Pseudooxynicotine; 3,3'-Bipyridine-2,2',5,5',6,6'-hexol; N-Methylmyosmine; 5-(6-Hydroxypyridin-3-yl)-1-methyl-3,4-dihydro-2H-pyrrol-1-ium

The pathway described above: Nicotinate and nicotinamide metabolism - Riemerella anatipestifer RA-CH-2
KEGG pathway rae00760
Class: Metabolism > Metabolism of cofactors and vitamins

[Related pathways]
Citrate cycle (TCA cycle); Alanine, aspartate and glutamate metabolism; Tryptophan metabolism; Pyruvate metabolism
